Pathway: Pyrimidine metabolism - Trueperella pyogenes TP8
KEGG pathway tpyo00240
Organism: Trueperella pyogenes TP8 (Prokaryotes > Bacteria > Actinomycetota > Trueperella)
Derived from the reference map by orthology, which does not show that the pathway is active here.
Class: Metabolism > Nucleotide metabolism

Deoxyribonucleotide biosynthesis, ADP/GDP/CDP/UDP => dATP/dGTP/dCTP/dUTP (module M00053, complete in this genome)
1. ADP => dADP. dADP + Thioredoxin disulfide + H2O <=> Thioredoxin + ADP (R02017, EC 1.17.4.1). Catalysed by ribonucleoside-diphosphate reductase alpha chain: X956_10410; ribonucleoside-diphosphate reductase beta chain: X956_10395, X956_02210.
2. dADP => dATP. ATP + dADP <=> ADP + dATP (R01137, EC 2.7.4.6). Catalysed by nucleoside-diphosphate kinase: X956_07175.
3. New starting compound: GDP => dGDP. dGDP + Thioredoxin disulfide + H2O <=> GDP + Thioredoxin (R02019, EC 1.17.4.1). Catalysed by ribonucleoside-diphosphate reductase alpha chain: X956_10410; ribonucleoside-diphosphate reductase beta chain: X956_10395, X956_02210.
4. dGDP => dGTP. ATP + dGDP <=> ADP + dGTP (R01857, EC 2.7.4.6). Catalysed by nucleoside-diphosphate kinase: X956_07175.
5. New starting compound: CDP => dCDP. dCDP + Thioredoxin disulfide + H2O <=> Thioredoxin + CDP (R02024, EC 1.17.4.1). Catalysed by ribonucleoside-diphosphate reductase alpha chain: X956_10410; ribonucleoside-diphosphate reductase beta chain: X956_10395, X956_02210.
6. dCDP <=> dCTP. ATP + dCDP <=> ADP + dCTP (R02326, EC 2.7.4.6). Catalysed by nucleoside-diphosphate kinase: X956_07175.
7. New starting compound: UDP => dUDP. dUDP + Thioredoxin disulfide + H2O <=> Thioredoxin + UDP (R02018, EC 1.17.4.1). Catalysed by ribonucleoside-diphosphate reductase alpha chain: X956_10410; ribonucleoside-diphosphate reductase beta chain: X956_10395, X956_02210.
8. dUDP <=> dUTP. ATP + dUDP <=> ADP + dUTP (R02331, EC 2.7.4.6). Catalysed by nucleoside-diphosphate kinase: X956_07175.

Pyrimidine deoxyribonucleotide biosynthesis, UDP => dTTP (module M00938, partly present)
1. UDP => dUDP. Reaction R02018 (X956_10410, X956_10395, X956_02210), as in step 7 of module M00053.
2. dUDP <=> dUTP. Reaction R02331 (X956_07175), as in step 8 of module M00053.
3. dUTP => dUMP. Reaction R02100. No gene is listed for this step.
4. dUMP => dTMP. dUMP + 5,10-Methylenetetrahydrofolate <=> Dihydrofolate + dTMP (R02101, EC 2.1.1.45). Catalysed by thymidylate synthase: X956_07670.
5. dTMP => dTDP. ATP + dTMP <=> ADP + dTDP (R02094, EC 2.7.4.9). Catalysed by dTMP kinase: X956_09755.
6. dTDP <=> dTTP. ATP + dTDP <=> ADP + dTTP (R02093, EC 2.7.4.6). Catalysed by nucleoside-diphosphate kinase: X956_07175.

De novo pyrimidine biosynthesis, glutamine (+ PRPP) => UMP (module M00051, partly present)
1. L-Glutamine => Carbamoyl phosphate. Reaction R00575. No gene is listed for this step.
2. Carbamoyl phosphate => N-Carbamoyl-L-aspartate. Reaction R01397. No gene is listed for this step.
3. N-Carbamoyl-L-aspartate <=> (S)-Dihydroorotate. Reaction R01993. No gene is listed for this step.
4. (S)-Dihydroorotate <=> Orotate. (S)-Dihydroorotate + Quinone <=> Orotate + Hydroquinone (R01868, EC 1.3.5.2). Catalysed by dihydroorotate dehydrogenase: X956_09515.
5. Orotate + 5-Phospho-alpha-D-ribose 1-diphosphate <=> Orotidine 5'-phosphate. Orotidine 5'-phosphate + Diphosphate <=> Orotate + 5-Phospho-alpha-D-ribose 1-diphosphate (R01870, EC 2.4.2.10). Catalysed by orotate phosphoribosyltransferase: X956_09420.
6. Orotidine 5'-phosphate => UMP. Orotidine 5'-phosphate <=> UMP + CO2 (R00965, EC 4.1.1.23). Catalysed by orotidine-5'-phosphate decarboxylase: X956_09535.

Pyrimidine ribonucleotide biosynthesis, UMP => UDP/UTP,CDP/CTP (module M00052, partly present)
1. UMP <=> UDP. ATP + UMP <=> ADP + UDP (R00158, EC 2.7.4.22). Catalysed by uridylate kinase: X956_07025.
2. UDP <=> UTP. ATP + UDP <=> ADP + UTP (R00156, EC 2.7.4.6). Catalysed by nucleoside-diphosphate kinase: X956_07175.
3. UTP => CTP. Reaction R00571 or R00573. No gene is listed for this step.
4. CTP <=> CDP. ATP + CDP <=> ADP + CTP (R00570, EC 2.7.4.6). Catalysed by nucleoside-diphosphate kinase: X956_07175.

Further reactions
* Uracil => UMP. UMP + Diphosphate <=> Uracil + 5-Phospho-alpha-D-ribose 1-diphosphate (R00966, EC 2.4.2.9). Catalysed by uracil phosphoribosyltransferase: X956_09980; pyrimidine operon attenuation protein / uracil phosphoribosyltransferase: X956_09550.
* UMP => Uridine. UMP + H2O <=> Uridine + Orthophosphate (R00963, EC 3.1.3.5). Catalysed by 5'-nucleotidase: X956_09200, X956_00155; 5'-nucleotidase: X956_04165; 5'-nucleotidase / UDP-sugar diphosphatase: X956_08805.
* Uridine => UMP. ATP + Uridine <=> ADP + UMP (R00964, EC 2.7.1.48). Catalysed by uridine kinase: X956_08490, X956_02895.
* Uridine => UMP. UTP + Uridine <=> UDP + UMP (R00967). Catalysed by uridine kinase: X956_08490, X956_02895.
* Uridine => UMP. GTP + Uridine <=> GDP + UMP (R00968, EC 2.7.1.48). Catalysed by uridine kinase: X956_08490, X956_02895.
* Uridine => UMP. ITP + Uridine <=> IDP + UMP (R00970). Catalysed by uridine kinase: X956_08490, X956_02895.
* Uridine => Uracil. Uridine + H2O <=> Uracil + D-Ribose (R01080, EC 3.2.2.3). Catalysed by inosine/uridine nucleosidase: rihB (X956_01930).
* Uridine => UMP. dGTP + Uridine <=> dGDP + UMP (R01880). Catalysed by uridine kinase: X956_08490, X956_02895.
* Uridine => UMP. dTTP + Uridine <=> dTDP + UMP (R02097). Catalysed by uridine kinase: X956_08490, X956_02895.
* Uridine => UMP. dCTP + Uridine <=> dCDP + UMP (R02327). Catalysed by uridine kinase: X956_08490, X956_02895.
* Uridine => UMP. dUTP + Uridine <=> dUDP + UMP (R02332). Catalysed by uridine kinase: X956_08490, X956_02895.
* dUMP => dUDP. ATP + dUMP <=> ADP + dUDP (R02098, EC 2.7.4.9). Catalysed by dTMP kinase: X956_09755.
* dUMP => Deoxyuridine. dUMP + H2O <=> Deoxyuridine + Orthophosphate (R02102, EC 3.1.3.5). Catalysed by 5'-nucleotidase: X956_09200, X956_00155; 5'-nucleotidase: X956_04165; 5'-nucleotidase / UDP-sugar diphosphatase: X956_08805.
* Deoxyuridine => dUMP. ATP + Deoxyuridine <=> ADP + dUMP (R02099, EC 2.7.1.21). Catalysed by thymidine kinase: X956_04785.
* Deoxyuridine <=> Uracil. Deoxyuridine + Orthophosphate <=> Uracil + 2-Deoxy-D-ribose 1-phosphate (R02484, EC 2.4.2.4). Catalysed by thymidine phosphorylase: X956_03735.
* dTMP => Thymidine. dTMP + H2O <=> Thymidine + Orthophosphate (R01569, EC 3.1.3.5). Catalysed by 5'-nucleotidase: X956_09200, X956_00155; 5'-nucleotidase: X956_04165; 5'-nucleotidase / UDP-sugar diphosphatase: X956_08805.
* Thymidine => dTMP. ATP + Thymidine <=> ADP + dTMP (R01567, EC 2.7.1.21). Catalysed by thymidine kinase: X956_04785.
* Thymidine <=> Thymine + 2-Deoxy-D-ribose 1-phosphate. Thymidine + Orthophosphate <=> Thymine + 2-Deoxy-D-ribose 1-phosphate (R01570, EC 2.4.2.4). Catalysed by thymidine phosphorylase: X956_03735.
* dTTP => dTMP. dTTP + H2O <=> dTMP + Diphosphate (R11323, EC 3.6.1.-). Catalysed by nucleoside triphosphate pyrophosphatase: X956_02505.
* UTP => UMP. UTP + H2O <=> UMP + Diphosphate (R00662, EC 3.6.1.-). Catalysed by nucleoside triphosphate pyrophosphatase: X956_02505.
* UTP => dUTP. UTP + Formate <=> dUTP + CO2 + H2O (R11635, EC 1.1.98.6). Catalysed by ribonucleoside-triphosphate reductase (formate): X956_10290.
* CTP => CMP. CTP + H2O <=> CMP + Diphosphate (R00515, EC 3.6.1.-). Catalysed by nucleoside triphosphate pyrophosphatase: X956_02505.
* Cytidine => CMP. ATP + Cytidine <=> ADP + CMP (R00513, EC 2.7.1.48). Catalysed by uridine kinase: X956_08490, X956_02895.
* CMP => Cytidine. CMP + H2O <=> Cytidine + Orthophosphate (R00511, EC 3.1.3.5). Catalysed by 5'-nucleotidase: X956_09200, X956_00155; 5'-nucleotidase: X956_04165; 5'-nucleotidase / UDP-sugar diphosphatase: X956_08805.
* Cytidine => CMP. UTP + Cytidine <=> UDP + CMP (R00516). Catalysed by uridine kinase: X956_08490, X956_02895.
* dCMP => Deoxycytidine. dCMP + H2O <=> Deoxycytidine + Orthophosphate (R01664, EC 3.1.3.5). Catalysed by 5'-nucleotidase: X956_09200, X956_00155; 5'-nucleotidase: X956_04165; 5'-nucleotidase / UDP-sugar diphosphatase: X956_08805.
* 2'-Deoxy-5-hydroxymethylcytidine-5'-diphosphate => 2'-Deoxy-5-hydroxymethylcytidine-5'-triphosphate. 2'-Deoxy-5-hydroxymethylcytidine-5'-diphosphate + ATP <=> 2'-Deoxy-5-hydroxymethylcytidine-5'-triphosphate + ADP (R00139, EC 2.7.4.6). Catalysed by nucleoside-diphosphate kinase: X956_07175.
* Deoxycytidine => Deoxyuridine. Deoxycytidine + H2O <=> Deoxyuridine + Ammonia (R02485, EC 3.5.4.5). Catalysed by cytidine deaminase: X956_03730.
* dCTP => dUTP. dCTP + H2O <=> dUTP + Ammonia (R02325, EC 3.5.4.13). Catalysed by dCTP deaminase: X956_09695.
* Cytidine => CMP. GTP + Cytidine <=> GDP + CMP (R00517, EC 2.7.1.48). Catalysed by uridine kinase: X956_08490, X956_02895.
* Cytidine => CMP. dATP + Cytidine <=> dADP + CMP (R01548). Catalysed by uridine kinase: X956_08490, X956_02895.
* Cytidine => Uridine. Cytidine + H2O <=> Uridine + Ammonia (R01878, EC 3.5.4.5). Catalysed by cytidine deaminase: X956_03730.
* Cytidine => CMP. dGTP + Cytidine <=> dGDP + CMP (R02091). Catalysed by uridine kinase: X956_08490, X956_02895.
* Cytidine => CMP. dCTP + Cytidine <=> dCDP + CMP (R02371). Catalysed by uridine kinase: X956_08490, X956_02895.
* Cytidine => CMP. dUTP + Cytidine <=> dUDP + CMP (R02372). Catalysed by uridine kinase: X956_08490, X956_02895.
* CTP => dCTP. CTP + Formate <=> dCTP + CO2 + H2O (R11636, EC 1.1.98.6). Catalysed by ribonucleoside-triphosphate reductase (formate): X956_10290.

Modules complete in this genome
* Deoxyribonucleotide biosynthesis, ADP/GDP/CDP/UDP => dATP/dGTP/dCTP/dUTP (M00053)
